Pathway: Efferocytosis - Brucella melitensis bv. 3 Ether
KEGG pathway bmee04148
Organism: Brucella melitensis bv. 3 Ether (Prokaryotes > Bacteria > Alphaproteobacteria > Brucella)
The steps and any description are KEGG's general ones. This genome's genes are matched to them by orthology.
Class: Cellular Processes > Transport and catabolism

[Genes]
  rocF (DK62_2555): arginase [K01476; EC 3.5.3.1]
  DK62_2155: hypothetical protein [K01581; EC 4.1.1.17]
  petA (DK62_1995): ubiquinol-cytochrome c reductase, iron-sulfur subunit [K00411; EC 7.1.1.8]
